Organism: Homo sapiens
Category: Metabolic

Steps:
1. NADH + Dihydroxyacetone phosphate + Hydrogen Ion => NAD + Glycerol 3-phosphate; catalysed by Glycerol-3-phosphate dehydrogenase [NAD(+)], cytoplasmic (GPD1)
2. Isodocosanoyl-CoA + Glycerol 3-phosphate => Coenzyme A + LPA(i-22:0/0:0); catalysed by Glycerol-3-phosphate acyltransferase 1, mitochondrial (GPAM)
3. Anteisotridecanoyl-CoA + LPA(i-22:0/0:0) => Coenzyme A + PA(i-22:0/a-13:0); catalysed by 1-acyl-sn-glycerol-3-phosphate acyltransferase alpha (AGPAT1)
4. PA(i-22:0/a-13:0) + Water => DG(i-22:0/a-13:0/0:0) + Phosphate; catalysed by Phosphatidate phosphatase LPIN1 (LPIN1)
5. Tridecanoyl-CoA + DG(i-22:0/a-13:0/0:0) => Coenzyme A + TG(i-22:0/a-13:0/13:0); catalysed by Diacylglycerol O-acyltransferase 1 (DGAT1)

Linked pathways:
Glycolysis via Dihydroxyacetone phosphate

Proteins:
Glycerol-3-phosphate acyltransferase 1, mitochondrial (GPAM, Q9HCL2); Glycerol-3-phosphate dehydrogenase [NAD(+)], cytoplasmic (GPD1, P21695); 1-acyl-sn-glycerol-3-phosphate acyltransferase alpha (AGPAT1, Q99943); Diacylglycerol O-acyltransferase 1 (DGAT1, O75907); Phosphatidate phosphatase LPIN1 (LPIN1, Q14693)

Metabolites:
Anteisotridecanoyl-CoA; Coenzyme A; DG(i-22:0/a-13:0/0:0); Dihydroxyacetone phosphate; Glycerol 3-phosphate; Hydrogen Ion; Isodocosanoyl-CoA; LPA(i-22:0/0:0); NAD; NADH; PA(i-22:0/a-13:0); Phosphate; TG(i-22:0/a-13:0/13:0); Tridecanoyl-CoA; Water

Description:
A triglyceride (TG, triacylglycerol, TAG, or triacylglyceride) is an ester derived from glycerol and three fatty acids. Triglycerides are the main constituents of body fat in humans and other animals, as well as vegetable fat. They are also present in the blood to enable the bidirectional transference of adipose fat and blood glucose from the liver, and are a major component of human skin oils. (Wikipedia) De novo biosynthesis of triglycerides is also known as the phosphatidic acid pathway, and it is mainly associated with the liver and adipose tissue. All membrane-localized enzymes are coloured dark green in the image. First, dihydroxyacetone phosphate (or glycerone phosphate) from glycolysis is used by the cytosolic enzyme glycerol-3-phosphate dehydrogenase [NAD(+)] to synthesize sn-glycerol 3-phosphate. Second, the mitochondrial outer membrane enzyme glycerol-3-phosphate acyltransferase esterifies an acyl-group to the sn-1 position of sn-glycerol 3-phosphate to form 1-acyl-sn-glycerol 3-phosphate (lysophosphatidic acid or LPA). The next three steps are localized to the endoplasmic reticulum membrane. The enzyme 1-acyl-sn-glycerol-3-phosphate acyltransferase converts LPA into phosphatidic acid (1,2-diacyl-sn-glycerol 3-phosphate) by esterifying an acyl-group to the sn-2 position of the glycerol backbone. Next, magnesium-dependent phosphatidate phosphatase catalyzes the conversion of phosphatidic acid into diacylglycerol. Last, the enzyme diacylglycerol O-acyltransferase synthesizes triacylglycerol from diacylglycerol and a fatty acyl-CoA.

References:
PMID 18238778, PMID 21873652, PMID 16214399, PMID 8944226, PMID 24549054, PMID 7772607, PMID 14702039, PMID 17974005

Pathway: De Novo Triacylglycerol Biosynthesis TG(i-22:0/a-13:0/13:0) (SMP0041958, PW042862)